One subsystem of SRR9220699.asm1 (Gibbons-Lab/2021_microbiome_course_data), a genome-scale metabolic model of an organism or community that the file does not name: 17 reactions and 15 genes.
The model file names no subsystems; reactions are grouped by the subsystem or pathway that their identifiers have in BiGG, VMH, KEGG or MetaCyc, so a group may be only a fragment of its pathway.

1. 3-sulfino-alanine transaminase (irreversible), EC 2.6.1.1
   3-Sulfino-L-alanine + 2-Oxoglutarate + H+ ⇌ 3-Sulfinopyruvate + L-Glutamate  (cytosol)
   Genes: k141_38_9 or k141_50_95
   MetaNetX MNXR94980

2. Alanyl aminopeptidase (cys-gly), EC 3.4.11.1, 3.4.11.2, 3.4.11.23, 3.4.13.-, 3.4.13.18
   Cys Gly + H2O → L-Cysteine + Glycine  (cytosol)
   Genes: k141_106_86 or k141_61_188 or k141_61_237
   Rhea 28783, 28784; KEGG R00899; MetaNetX MNXR95828

3. Cysteine Desulfhydrase, EC 4.4.1.1, 4.4.1.28, 4.4.1.8
   L-Cysteine + H2O → Hydrogen sulfide + Ammonium + Pyruvate  (cytosol)
   Genes: k141_18_10 or k141_29_12 or k141_50_112
   Rhea 24931, 24932; KEGG R00782; MetaNetX MNXR96994

4. Cysteine synthase, EC 2.5.1.47, 2.5.1.65
   O-Acetyl-L-serine + Hydrogen sulfide → Acetate + L-Cysteine + H+  (cytosol)
   Genes: k141_50_111 or k141_84_3
   Rhea 14829, 14830; KEGG R00897; MetaNetX MNXR97007

5. Cysteine desulfurase
   L-Cysteine ⇌ L-Alanine + Sulfur  (cytosol)
   Genes: k141_106_86
   MetaNetX MNXR138195

6. Cysteine transaminase, EC 2.6.1.1, 2.6.1.3
   2-Oxoglutarate + L-Cysteine → L-Glutamate + Mercaptopyruvate  (cytosol)
   Genes: k141_38_9 or k141_50_95
   Rhea 17441, 17442; KEGG R00895, R00896; MetaNetX MNXR96990

7. Cysteine synthase, EC 2.5.1.47, 2.5.1.65
   O-Acetyl-L-serine + Hydrogen sulfide → Acetate + L-Cysteine + H+  (cytosol)
   Genes: k141_84_3
   Rhea 14829, 14830; KEGG R00897; MetaNetX MNXR97007

8. ASPA2
   3-Sulfino-L-alanine + 2-Oxoglutarate + H+ → 3-Sulfinopyruvate + L-Glutamate  (cytosol)
   Genes: k141_38_9

9. Sulfate adenyltransferase, EC 2.7.7.4
   ATP + GTP + H2O + Sulfate → Adenosine 5'-phosphosulfate + GDP + Phosphate + Diphosphate  (cytosol)
   Genes: k141_51_101
   MetaNetX MNXR104241

10. Adenylyl-sulfate kinase, EC 2.7.1.25
   Adenosine 5'-phosphosulfate + ATP → ADP + H+ + 3'-Phosphoadenylyl sulfate  (cytosol)
   Genes: k141_51_101
   Rhea 24152, 24153; KEGG R00509; MetaNetX MNXR95159

11. Phosphoadenylyl-sulfate reductase (thioredoxin), EC 1.8.4.8
   3'-Phosphoadenylyl sulfate + Reduced thioredoxin → 2 H+ + Adenosine 3',5'-bisphosphate + Sulfite + Oxidized thioredoxin  (cytosol)
   Genes: k141_74_21
   KEGG R02021; MetaNetX MNXR102376

12. 3',5'-bisphosphate nucleotidase, EC 3.1.3.7, 3.1.3.97
   H2O + Adenosine 3',5'-bisphosphate → AMP + Phosphate  (cytosol)
   Genes: k141_49_33
   Rhea 10040, 10041; KEGG R00188; MetaNetX MNXR96321

13. Sulfite reductase (NADPH2), EC 1.8.1.2
   5 H+ + 3 Nicotinamide adenine dinucleotide phosphate - reduced + Sulfite → 3 H2O + Hydrogen sulfide + 3 Nicotinamide adenine dinucleotide phosphate  (cytosol)
   Genes: k141_66_95
   Rhea 13801, 13802; KEGG R00858; MetaNetX MNXR104650

14. Serine O-acetyltransferase, EC 2.3.1.30
   Acetyl-CoA + L-Serine ⇌ O-Acetyl-L-serine + Coenzyme A  (cytosol)
   Genes: k141_77_42
   Rhea 24560, 24561; KEGG R00586; MetaNetX MNXR104275

15. Cysteine synthase  Thiosulfate, EC 2.5.1.47, 2.5.1.49, 4.2.99.8
   O-Acetyl-L-serine + Reduced thioredoxin + Thiosulfate → Acetate + L-Cysteine + H+ + Sulfite + Oxidized thioredoxin  (cytosol)
   Genes: k141_84_3
   KEGG R04859; MetaNetX MNXR95636

16. O-acetyl-L-serine sulfhydrylase, EC 2.5.1.47
   O-Acetyl-L-serine + Thiosulfate → Acetate + S-Sulfo-L-cysteine  (cytosol)
   Genes: k141_50_112 or k141_84_3
   Rhea 30891, 30892; KEGG R03132; MetaNetX MNXR95415

17. S-sulfo-L-cysteine sulfite lyase
   2 Reduced glutathione + S-Sulfo-L-cysteine → L-Cysteine + Oxidized glutathione + H+ + Sulfite  (cytosol)
   MetaNetX MNXR104299

Subsystem: Cysteine Metabolism